Membrane Metabolism in Streptomyces paucisporeus CGMCC 4 2025
Subsystem of EMBL GEMs Streptomyces paucisporeus CGMCC 4 2025, a genome-scale metabolic model of Streptomyces paucisporeus CGMCC 4 2025. It holds 12 reactions and 5 genes.
The model file names no subsystems; reactions are grouped by the subsystem or pathway that their identifiers have in BiGG, VMH, KEGG or MetaCyc, so a group may be only a fragment of its pathway.

reaction | equation | compartment | EC | gene rule | PMID
FASm220 | 3 H+ + (S)-Methylmalonyl-CoA + 2 NADPH + Arachidic acid -> CO2 + CoA + H2O + 2 NADP+ + Methyl behenic acid | cytosol | - | WP_073498426.1 | -
FASm240 | 3 H+ + (S)-Methylmalonyl-CoA + 2 NADPH + Methyl behenic acid -> CO2 + CoA + H2O + 2 NADP+ + Dimethyl lignoceric acid | cytosol | - | WP_073498426.1 | -
FASm260 | 3 H+ + (S)-Methylmalonyl-CoA + 2 NADPH + Dimethyl lignoceric acid -> CO2 + CoA + H2O + 2 NADP+ + Tri-methyl hexacosanoate | cytosol | - | WP_073498426.1 | -
FASm280 | 3 H+ + (S)-Methylmalonyl-CoA + 2 NADPH + Tri-methyl hexacosanoate -> CO2 + CoA + H2O + 2 NADP+ + Tetra-methyl octacosanoate | cytosol | - | WP_073498426.1 | -
PDIMAS | 2 H+ + 2 Tetra-methyl octacosanoate + Phthiocerol A -> 2 H2O + Phthiocerol dimycocerosate A (Mtb) | cytosol | - | - | -
ARACHTA | Acyl carrier protein + Arachidyl coenzyme A <-> CoA + Eicosanoyl-ACP (n-C20:0) | cytosol | - | - | -
PREPTHS | 14 H+ + 2 Malonyl-CoA + 2 (S)-Methylmalonyl-CoA + 10 NADPH + Eicosanoyl-ACP (n-C20:0) -> 2 CO2 + 4 CoA + 5 H2O + 10 NADP+ + Phthiocerol precursor bound ACP | cytosol | - | WP_073498426.1 and WP_073498428.1 and WP_073498430.1 and WP_073501794.1 | -
PREPHACPH | H2O + Phthiocerol precursor bound ACP -> Acyl carrier protein + H+ + Phthiocerol precursor | cytosol | - | - | -
PREPTTA | Acyl carrier protein + Phthiocerol precursor bound coenzyme A <-> CoA + Phthiocerol precursor bound ACP | cytosol | - | - | -
FACOALPREPH | ATP + CoA + Phthiocerol precursor -> AMP + Diphosphate + Phthiocerol precursor bound coenzyme A | cytosol | - | WP_073501765.1 | -
PHTHDLS | H+ + Phthiocerol precursor -> CO2 + Phthiodolone | cytosol | - | - | -
PHTHS | S-Adenosyl-L-methionine + NADPH + Phthiodolone -> S-Adenosyl-L-homocysteine + NADP+ + Phthiocerol A | cytosol | - | - | -

Genes: WP_073501765.1, WP_073498426.1, WP_073498428.1, WP_073498430.1, WP_073501794.1